Cofactor and Prosthetic Group Biosynthesis in Klebsiella aerogenes
Subsystem of Klebsiella_aerogenes_MODEL (pavan-kumar-s/community_modelling), a genome-scale metabolic model of Klebsiella aerogenes. It holds 7 reactions and 11 genes.
The model file names no subsystems; reactions are grouped by the subsystem or pathway that their identifiers have in BiGG, VMH, KEGG or MetaCyc, so a group may be only a fragment of its pathway.

1. Biotin sulfoxide reductase (rxn08178_c0)
   NADH + H+ + d-biotin d-sulfoxide -> H2O + NAD + BIOT  (cytosol)
   Genes: (Klebsiella_aerogenes.CDS.3494 and Klebsiella_aerogenes.CDS.3722) or (Klebsiella_aerogenes.CDS.3494 and Klebsiella_aerogenes.CDS.3722) or (Klebsiella_aerogenes.CDS.3494 and Klebsiella_aerogenes.CDS.3722)

2. O-Succinylbenzoyl-CoA 1,4-dihydroxy-2-naphthoate-lyase (rxn02898_c0), EC 4.1.3.36
   Succinylbenzoyl-CoA -> CoA + 1-4-Dihydroxy-2-naphthoate  (cytosol)
   Genes: Klebsiella_aerogenes.CDS.91

3. protoporphyrinogen oxidase (anaerobic) (rxn09180_c0), EC 1.3.3.4
   3 Fumarate + ProtoporphyrinogenIX <-> 3 Succinate + Protoporphyrin  (cytosol)
   Genes: Klebsiella_aerogenes.CDS.4711 and Klebsiella_aerogenes.CDS.4795

4. 1-Deoxy-D-xylulose kinase (rxn08380_c0), EC 2.7.1.-
   ATP + 1-Deoxy-D-xylulose -> ADP + H+ + 1-deoxy-D-xylulose5-phosphate  (cytosol)
   Genes: Klebsiella_aerogenes.CDS.3475 and Klebsiella_aerogenes.CDS.3741 and Klebsiella_aerogenes.CDS.228

5. 4-amino-2-methyl-5-phosphomethylpyrimidine synthetase (rxn08131_c0)
   H2O + NAD + AIR <-> NADH + 2 Formate + 4 H+ + 4-Amino-5-phosphomethyl-2-methylpyrimidine  (cytosol)
   Genes: Klebsiella_aerogenes.CDS.4850

6. reduced-riboflavin:NAD+ oxidoreductase (rxn08521_c0), EC 1.5.1.30, 1.5.1.41
   NADH + 2 H+ + Riboflavin <-> NAD + Reduced riboflavin  (cytosol)
   Genes: Klebsiella_aerogenes.CDS.4801 and Klebsiella_aerogenes.CDS.4705

7. reduced-riboflavin:NADP+ oxidoreductase (rxn03976_c0), EC 1.5.1.30, 1.5.1.41
   NADP + Reduced riboflavin <-> NADPH + 2 H+ + Riboflavin  (cytosol)
   Genes: Klebsiella_aerogenes.CDS.4801 and Klebsiella_aerogenes.CDS.4705